blankName (QuantitativeBiology/ai-hackathon-humangem): Transport reactions (part 8 of 19)
Organism: Homo sapiens
4157 reactions and 563 genes.

1254. MAR05680
   Na+ [extracellular] + phenylalanine [extracellular] + serine [cytosol] → Na+ [cytosol] + phenylalanine [cytosol] + serine [extracellular]
   Genes: SLC7A6
   Evidence: PMID 14770309, 14770310

1255. MAR05637
   Na+ [extracellular] + phenylalanine [cytosol] + serine [extracellular] → Na+ [cytosol] + phenylalanine [extracellular] + serine [cytosol]
   Genes: SLC7A6 or SLC7A5
   Evidence: PMID 14770309, 14770310

1256. MAR05682
   Na+ [extracellular] + phenylalanine [extracellular] + tryptophan [cytosol] → Na+ [cytosol] + phenylalanine [cytosol] + tryptophan [extracellular]
   Genes: SLC7A6
   Evidence: PMID 14770309, 14770310

1257. MAR05667
   Na+ [extracellular] + phenylalanine [cytosol] + tryptophan [extracellular] → Na+ [cytosol] + phenylalanine [extracellular] + tryptophan [cytosol]
   Genes: SLC7A6 or SLC7A5
   Evidence: PMID 14770309, 14770310

1258. MAR05683
   Na+ [extracellular] + phenylalanine [extracellular] + tyrosine [cytosol] → Na+ [cytosol] + phenylalanine [cytosol] + tyrosine [extracellular]
   Genes: SLC7A6
   Evidence: PMID 14770309, 14770310

1259. MAR05698
   Na+ [extracellular] + phenylalanine [cytosol] + tyrosine [extracellular] → Na+ [cytosol] + phenylalanine [extracellular] + tyrosine [cytosol]
   Genes: SLC7A6
   Evidence: PMID 14770309, 14770310

1260. MAR05686
   Na+ [extracellular] + phenylalanine [extracellular] + proline [cytosol] → Na+ [cytosol] + phenylalanine [cytosol] + proline [extracellular]
   Genes: SLC7A6
   Evidence: PMID 14770309, 14770310

1261. MAR05743
   Na+ [extracellular] + phenylalanine [cytosol] + proline [extracellular] → Na+ [cytosol] + phenylalanine [extracellular] + proline [cytosol]
   Genes: SLC7A6
   Evidence: PMID 14770309, 14770310

1262. MAR05688
   Na+ [extracellular] + phenylalanine [extracellular] + valine [cytosol] → Na+ [cytosol] + phenylalanine [cytosol] + valine [extracellular]
   Genes: SLC7A6
   Evidence: PMID 14770309, 14770310

1263. MAR05773
   Na+ [extracellular] + phenylalanine [cytosol] + valine [extracellular] → Na+ [cytosol] + phenylalanine [extracellular] + valine [cytosol]
   Genes: SLC7A6
   Evidence: PMID 14770309, 14770310

1264. MAR05689
   Na+ [extracellular] + phenylalanine [extracellular] + threonine [cytosol] → Na+ [cytosol] + phenylalanine [cytosol] + threonine [extracellular]
   Genes: SLC7A6
   Evidence: PMID 14770309, 14770310

1265. MAR05788
   Na+ [extracellular] + phenylalanine [cytosol] + threonine [extracellular] → Na+ [cytosol] + phenylalanine [extracellular] + threonine [cytosol]
   Genes: SLC7A6
   Evidence: PMID 14770309, 14770310

1266. MAR05857
   lysine [cytosol] + Na+ [extracellular] + phenylalanine [extracellular] → lysine [extracellular] + Na+ [cytosol] + phenylalanine [cytosol]
   Genes: SLC7A6
   Evidence: PMID 14770309, 14770310

1267. MAR05910
   lysine [extracellular] + serine [cytosol] → lysine [cytosol] + serine [extracellular]
   Genes: SLC7A9 and SLC7A6 and SLC3A1
   Evidence: PMID 14770309, 14770310

1268. MAR05842
   lysine [cytosol] + Na+ [extracellular] + serine [extracellular] → lysine [extracellular] + Na+ [cytosol] + serine [cytosol]
   Genes: SLC7A6 or SLC3A1 or SLC7A7
   Evidence: PMID 14770309, 14770310

1269. MAR05911
   lysine [extracellular] + methionine [cytosol] → lysine [cytosol] + methionine [extracellular]
   Genes: SLC7A9 and SLC7A6 and SLC3A1
   Evidence: PMID 14770309, 14770310

1270. MAR05847
   lysine [cytosol] + methionine [extracellular] + Na+ [extracellular] → lysine [extracellular] + methionine [cytosol] + Na+ [cytosol]
   Genes: SLC7A6
   Evidence: PMID 14770309, 14770310

1271. MAR05912
   lysine [extracellular] + tryptophan [cytosol] → lysine [cytosol] + tryptophan [extracellular]
   Genes: SLC7A9 and SLC7A6 and SLC3A1
   Evidence: PMID 14770309, 14770310

1272. MAR05852
   lysine [cytosol] + Na+ [extracellular] + tryptophan [extracellular] → lysine [extracellular] + Na+ [cytosol] + tryptophan [cytosol]
   Genes: SLC7A6
   Evidence: PMID 14770309, 14770310

1273. MAR05913
   lysine [extracellular] + phenylalanine [cytosol] → lysine [cytosol] + phenylalanine [extracellular]
   Genes: SLC7A9 and SLC7A6 and SLC3A1
   Evidence: PMID 14770309, 14770310

1274. MAR05862
   lysine [cytosol] + Na+ [extracellular] + tyrosine [extracellular] → lysine [extracellular] + Na+ [cytosol] + tyrosine [cytosol]
   Genes: SLC7A6
   Evidence: PMID 14770309, 14770310

1275. MAR05914
   lysine [extracellular] + tyrosine [cytosol] → lysine [cytosol] + tyrosine [extracellular]
   Genes: SLC7A9 and SLC7A6 and SLC3A1
   Evidence: PMID 14770309, 14770310

1276. MAR05877
   lysine [cytosol] + Na+ [extracellular] + proline [extracellular] → lysine [extracellular] + Na+ [cytosol] + proline [cytosol]
   Genes: SLC7A6
   Evidence: PMID 14770309, 14770310

1277. MAR05917
   lysine [extracellular] + proline [cytosol] → lysine [cytosol] + proline [extracellular]
   Genes: SLC7A9 and SLC7A6 and SLC3A1
   Evidence: PMID 14770309, 14770310

1278. MAR05887
   lysine [cytosol] + Na+ [extracellular] + valine [extracellular] → lysine [extracellular] + Na+ [cytosol] + valine [cytosol]
   Genes: SLC7A6
   Evidence: PMID 14770309, 14770310

1279. MAR05919
   lysine [extracellular] + valine [cytosol] → lysine [cytosol] + valine [extracellular]
   Genes: SLC7A9 and SLC7A6 and SLC3A1
   Evidence: PMID 14770309, 14770310

1280. MAR05892
   lysine [cytosol] + Na+ [extracellular] + threonine [extracellular] → lysine [extracellular] + Na+ [cytosol] + threonine [cytosol]
   Genes: SLC7A6
   Evidence: PMID 14770309, 14770310

1281. MAR05920
   lysine [extracellular] + threonine [cytosol] → lysine [cytosol] + threonine [extracellular]
   Genes: SLC7A9 and SLC7A6 and SLC3A1
   Evidence: PMID 14770309, 14770310

1282. MAR06302
   lysine [cytosol] + ornithine [mitochondria] + H+ [inner mitochondria] → H+ [mitochondria] + lysine [mitochondria] + ornithine [cytosol]
   Genes: SLC25A15 or SLC25A2
   Evidence: PMID 14598172

1283. MAR06301
   lysine [mitochondria] + ornithine [cytosol] + H+ [inner mitochondria] → H+ [mitochondria] + lysine [cytosol] + ornithine [mitochondria]
   Genes: SLC25A15 or SLC25A2
   Evidence: PMID 14598172

1284. MAR08016
   lysine [cytosol] → lysine [peroxisome]

1285. MAR08918
   lysine [cytosol] ⇌ lysine [nucleus]

1286. MAR05105
   H+ [cytosol] + ornithine [mitochondria] → H+ [mitochondria] + ornithine [cytosol]
   Genes: SLC25A15 or SLC25A2
   Evidence: PMID 14598172, 8132483

1287. MAR05864
   Na+ [extracellular] + ornithine [cytosol] + tyrosine [extracellular] → Na+ [cytosol] + ornithine [extracellular] + tyrosine [cytosol]
   Genes: SLC7A6
   Evidence: PMID 14770309, 14770310

1288. MAR05944
   ornithine [extracellular] + tryptophan [cytosol] → ornithine [cytosol] + tryptophan [extracellular]
   Genes: SLC7A9 and SLC7A6 and SLC3A1
   Evidence: PMID 14770309, 14770310

1289. MAR05879
   Na+ [extracellular] + ornithine [cytosol] + proline [extracellular] → Na+ [cytosol] + ornithine [extracellular] + proline [cytosol]
   Genes: SLC7A6
   Evidence: PMID 14770309, 14770310

1290. MAR05945
   ornithine [extracellular] + phenylalanine [cytosol] → ornithine [cytosol] + phenylalanine [extracellular]
   Genes: SLC7A9 and SLC7A6 and SLC3A1
   Evidence: PMID 14770309, 14770310

1291. MAR05889
   Na+ [extracellular] + ornithine [cytosol] + valine [extracellular] → Na+ [cytosol] + ornithine [extracellular] + valine [cytosol]
   Genes: SLC7A6
   Evidence: PMID 14770309, 14770310

1292. MAR05946
   ornithine [extracellular] + tyrosine [cytosol] → ornithine [cytosol] + tyrosine [extracellular]
   Genes: SLC7A9 and SLC7A6 and SLC3A1
   Evidence: PMID 14770309, 14770310

1293. MAR05894
   Na+ [extracellular] + ornithine [cytosol] + threonine [extracellular] → Na+ [cytosol] + ornithine [extracellular] + threonine [cytosol]
   Genes: SLC7A6
   Evidence: PMID 14770309, 14770310

1294. MAR05949
   ornithine [extracellular] + proline [cytosol] → ornithine [cytosol] + proline [extracellular]
   Genes: SLC7A9 and SLC7A6 and SLC3A1
   Evidence: PMID 14770309, 14770310

1295. MAR05527
   proline [cytosol] + tryptophan [extracellular] ⇌ proline [extracellular] + tryptophan [cytosol]
   Genes: SLC7A5 or ABCA1
   Evidence: PMID 14770309, 14770310

1296. MAR05544
   proline [cytosol] + tyrosine [extracellular] ⇌ proline [extracellular] + tyrosine [cytosol]
   Genes: SLC7A5
   Evidence: PMID 14770309, 14770310

1297. MAR05564
   proline [cytosol] + valine [extracellular] ⇌ proline [extracellular] + valine [cytosol]
   Genes: SLC7A5
   Evidence: PMID 14770309, 14770310

1298. MAR05565
   proline [cytosol] + threonine [extracellular] ⇌ proline [extracellular] + threonine [cytosol]
   Genes: SLC7A5
   Evidence: PMID 14770309, 14770310

1299. MAR05740
   Na+ [extracellular] + proline [extracellular] + serine [cytosol] → Na+ [cytosol] + proline [cytosol] + serine [extracellular]
   Genes: SLC7A6
   Evidence: PMID 14770309, 14770310

1300. MAR05641
   Na+ [extracellular] + proline [cytosol] + serine [extracellular] → Na+ [cytosol] + proline [extracellular] + serine [cytosol]
   Genes: SLC7A6 or SLC7A5
   Evidence: PMID 14770309, 14770310

1301. MAR05741
   methionine [cytosol] + Na+ [extracellular] + proline [extracellular] → methionine [extracellular] + Na+ [cytosol] + proline [cytosol]
   Genes: SLC7A6
   Evidence: PMID 14770309, 14770310

1302. MAR05656
   methionine [extracellular] + Na+ [extracellular] + proline [cytosol] → methionine [cytosol] + Na+ [cytosol] + proline [extracellular]
   Genes: SLC7A6 or SLC7A5
   Evidence: PMID 14770309, 14770310

1303. MAR05771
   methionine [cytosol] + Na+ [extracellular] + valine [extracellular] → methionine [extracellular] + Na+ [cytosol] + valine [cytosol]
   Genes: SLC7A6
   Evidence: PMID 14770309, 14770310

1304. MAR05658
   methionine [extracellular] + Na+ [extracellular] + valine [cytosol] → methionine [cytosol] + Na+ [cytosol] + valine [extracellular]
   Genes: SLC7A6 or SLC7A5
   Evidence: PMID 14770309, 14770310

1305. MAR05786
   methionine [cytosol] + Na+ [extracellular] + threonine [extracellular] → methionine [extracellular] + Na+ [cytosol] + threonine [cytosol]
   Genes: SLC7A6
   Evidence: PMID 14770309, 14770310

1306. MAR05659
   methionine [extracellular] + Na+ [extracellular] + threonine [cytosol] → methionine [cytosol] + Na+ [cytosol] + threonine [extracellular]
   Genes: SLC7A6 or SLC7A5
   Evidence: PMID 14770309, 14770310

1307. MAR05112
   methionine [cytosol] → methionine [mitochondria]
   Evidence: PMID 911815, 12930836, 16288981

1308. MAR05091
   threonine [extracellular] → threonine [cytosol]
   Genes: (SLC7A8 and SLC3A2) or SLC7A2 or SLC7A5 or SLC36A1 or SLC7A10 or SLC7A1 or SLC43A1 or SLC7A7 or SLC7A3 or SLC43A2
   Evidence: PMID 12930836, 16288981, 911815, 10049700, 10574970, 11389679, 11557028, 11564694, 12824232, 14574404

1309. MAR05509
   serine [cytosol] + threonine [extracellular] ⇌ serine [extracellular] + threonine [cytosol]
   Genes: SLC7A5
   Evidence: PMID 14770309, 14770310

1310. MAR05079
   serine [extracellular] → serine [cytosol]
   Genes: (SLC7A8 and SLC3A2) or SLC7A2 or SLC7A5 or SLC36A1 or SLC7A10 or SLC7A1 or SLC43A1 or SLC7A7 or SLC7A3 or SLC43A2
   Evidence: PMID 12930836, 16288981, 911815, 10049700, 10574970, 11389679, 11557028, 11564694, 12824232, 14574404

1311. MAR05501
   serine [cytosol] + tryptophan [extracellular] ⇌ serine [extracellular] + tryptophan [cytosol]
   Genes: SLC7A5
   Evidence: PMID 14770309, 14770310

1312. MAR05503
   serine [cytosol] + tyrosine [extracellular] ⇌ serine [extracellular] + tyrosine [cytosol]
   Genes: SLC7A5
   Evidence: PMID 14770309, 14770310

1313. MAR05508
   serine [cytosol] + valine [extracellular] ⇌ serine [extracellular] + valine [cytosol]
   Genes: SLC7A5
   Evidence: PMID 14770309, 14770310

1314. MAR05636
   Na+ [extracellular] + serine [extracellular] + tryptophan [cytosol] → Na+ [cytosol] + serine [cytosol] + tryptophan [extracellular]
   Genes: SLC7A6 or SLC7A5
   Evidence: PMID 14770309, 14770310

1315. MAR05665
   Na+ [extracellular] + serine [cytosol] + tryptophan [extracellular] → Na+ [cytosol] + serine [extracellular] + tryptophan [cytosol]
   Genes: SLC7A6 or SLC7A5
   Evidence: PMID 14770309, 14770310

1316. MAR05638
   Na+ [extracellular] + serine [extracellular] + tyrosine [cytosol] → Na+ [cytosol] + serine [cytosol] + tyrosine [extracellular]
   Genes: SLC7A6 or SLC7A5
   Evidence: PMID 14770309, 14770310

1317. MAR05695
   Na+ [extracellular] + serine [cytosol] + tyrosine [extracellular] → Na+ [cytosol] + serine [extracellular] + tyrosine [cytosol]
   Genes: SLC7A6
   Evidence: PMID 14770309, 14770310

1318. MAR05643
   Na+ [extracellular] + serine [extracellular] + valine [cytosol] → Na+ [cytosol] + serine [cytosol] + valine [extracellular]
   Genes: SLC7A6 or SLC7A5
   Evidence: PMID 14770309, 14770310

1319. MAR05770
   Na+ [extracellular] + serine [cytosol] + valine [extracellular] → Na+ [cytosol] + serine [extracellular] + valine [cytosol]
   Genes: SLC7A6
   Evidence: PMID 14770309, 14770310

1320. MAR05644
   Na+ [extracellular] + serine [extracellular] + threonine [cytosol] → Na+ [cytosol] + serine [cytosol] + threonine [extracellular]
   Genes: SLC7A6 or SLC1A5 or SLC1A4
   Evidence: PMID 14770309, 14770310

1321. MAR05785
   Na+ [extracellular] + serine [cytosol] + threonine [extracellular] → Na+ [cytosol] + serine [extracellular] + threonine [cytosol]
   Genes: SLC7A6 or SLC1A5 or SLC1A4
   Evidence: PMID 14770309, 14770310

1322. MAR06374
   H+ [extracellular] + serine [extracellular] → H+ [cytosol] + serine [cytosol]
   Genes: SLC36A1 or SLC36A4 or SLC36A3 or SLC36A2
   Evidence: PMID 12748860

1323. MAR08687
   cystine [extracellular] + serine [cytosol] → cystine [cytosol] + serine [extracellular]
   Genes: SLC7A9 and SLC7A6 and SLC3A1

1324. MAR06375
   Na+ [extracellular] + serine [extracellular] → Na+ [cytosol] + serine [cytosol]
   Genes: SLC6A15 or SLC38A1 or SLC38A2 or SLC38A4 or SLC6A19
   Evidence: PMID 12845534, 10823827, 11452978, 15632147

1325. MAR05114
   serine [cytosol] → serine [mitochondria]
   Genes: SFXN1 or SFXN3
   Evidence: PMID 30442778

1326. MAR04468
   serine [cytosol] ⇌ serine [peroxisome]

1327. MAR06381
   H+ [cytosol] + Na+ [extracellular] + serine [extracellular] → H+ [extracellular] + Na+ [cytosol] + serine [cytosol]
   Genes: SLC38A5 or SLC38A1 or SLC38A2 or SLC38A4
   Evidence: PMID 12845534

1328. MAR08735
   H+ [cytosol] + 2 Na+ [extracellular] + serine [extracellular] → H+ [extracellular] + 2 Na+ [cytosol] + serine [cytosol]
   Genes: SLC38A5

1329. MAR09600
   chloride [extracellular] + 2 Na+ [extracellular] + serine [extracellular] → chloride [cytosol] + 2 Na+ [cytosol] + serine [cytosol]
   Genes: SLC6A9 or SLC6A14

1330. Serine Transport by B0At3
   chloride [extracellular] + Na+ [extracellular] + serine [extracellular] → chloride [cytosol] + Na+ [cytosol] + serine [cytosol]
   Genes: CLTRN and SLC6A18

1331. MAR05530
   threonine [cytosol] + tryptophan [extracellular] ⇌ threonine [extracellular] + tryptophan [cytosol]
   Genes: SLC7A5 or ABCA1
   Evidence: PMID 14770309, 14770310

1332. MAR05326
   Na+ [extracellular] + threonine [extracellular] → Na+ [cytosol] + threonine [cytosol]
   Genes: SLC6A15 or SLC38A1 or SLC38A2 or SLC38A4
   Evidence: PMID 12845534, 10823827, 11452978, 15632147

1333. MAR05547
   threonine [cytosol] + tyrosine [extracellular] ⇌ threonine [extracellular] + tyrosine [cytosol]
   Genes: SLC7A5 or SLC4A5
   Evidence: PMID 14770309, 14770310

1334. MAR05572
   threonine [cytosol] + valine [extracellular] ⇌ threonine [extracellular] + valine [cytosol]
   Genes: SLC7A5
   Evidence: PMID 14770309, 14770310

1335. MAR05787
   Na+ [extracellular] + threonine [extracellular] + tryptophan [cytosol] → Na+ [cytosol] + threonine [cytosol] + tryptophan [extracellular]
   Genes: SLC7A6
   Evidence: PMID 14770309, 14770310

1336. MAR05674
   Na+ [extracellular] + threonine [cytosol] + tryptophan [extracellular] → Na+ [cytosol] + threonine [extracellular] + tryptophan [cytosol]
   Genes: SLC7A6 or SLC7A5
   Evidence: PMID 14770309, 14770310

1337. MAR05789
   Na+ [extracellular] + threonine [extracellular] + tyrosine [cytosol] → Na+ [cytosol] + threonine [cytosol] + tyrosine [extracellular]
   Genes: SLC7A6
   Evidence: PMID 14770309, 14770310

1338. MAR05704
   Na+ [extracellular] + threonine [cytosol] + tyrosine [extracellular] → Na+ [cytosol] + threonine [extracellular] + tyrosine [cytosol]
   Genes: SLC7A6
   Evidence: PMID 14770309, 14770310

1339. MAR05792
   Na+ [extracellular] + proline [cytosol] + threonine [extracellular] → Na+ [cytosol] + proline [extracellular] + threonine [cytosol]
   Genes: SLC7A6
   Evidence: PMID 14770309, 14770310

1340. MAR05742
   Na+ [extracellular] + proline [extracellular] + tryptophan [cytosol] → Na+ [cytosol] + proline [cytosol] + tryptophan [extracellular]
   Genes: SLC7A6
   Evidence: PMID 14770309, 14770310

1341. MAR05671
   Na+ [extracellular] + proline [cytosol] + tryptophan [extracellular] → Na+ [cytosol] + proline [extracellular] + tryptophan [cytosol]
   Genes: SLC7A6 or SLC7A5
   Evidence: PMID 14770309, 14770310

1342. MAR05744
   Na+ [extracellular] + proline [extracellular] + tyrosine [cytosol] → Na+ [cytosol] + proline [cytosol] + tyrosine [extracellular]
   Genes: SLC7A6
   Evidence: PMID 14770309, 14770310

1343. MAR05701
   Na+ [extracellular] + proline [cytosol] + tyrosine [extracellular] → Na+ [cytosol] + proline [extracellular] + tyrosine [cytosol]
   Genes: SLC7A6
   Evidence: PMID 14770309, 14770310

1344. MAR05748
   Na+ [extracellular] + proline [extracellular] + valine [cytosol] → Na+ [cytosol] + proline [cytosol] + valine [extracellular]
   Genes: SLC7A6
   Evidence: PMID 14770309, 14770310

1345. MAR05777
   Na+ [extracellular] + proline [cytosol] + valine [extracellular] → Na+ [cytosol] + proline [extracellular] + valine [cytosol]
   Genes: SLC7A6
   Evidence: PMID 14770309, 14770310

1346. MAR05749
   Na+ [extracellular] + proline [extracellular] + threonine [cytosol] → Na+ [cytosol] + proline [cytosol] + threonine [extracellular]
   Genes: SLC7A6
   Evidence: PMID 14770309, 14770310

1347. MAR04963
   glutamate [mitochondria] + proline [cytosol] → glutamate [cytosol] + proline [mitochondria]
   Evidence: PMID 11004451, 8898903

1348. MAR04931
   cystine [extracellular] + glutamate [cytosol] → cystine [cytosol] + glutamate [extracellular]
   Genes: SLC7A11 and SLC3A2
   Evidence: PMID 14770309, 14770310

1349. MAR04932
   glutamate [extracellular] + H+ [extracellular] + K+ [cytosol] + 3 Na+ [extracellular] → glutamate [cytosol] + H+ [cytosol] + K+ [extracellular] + 3 Na+ [cytosol]
   Genes: SLC1A3 or SLC1A6 or SLC1A1 or SLC1A2 or SLC1A7
   Evidence: PMID 14530974

1350. MAR05332
   ATP [cytosol] + glutamate [cytosol] + H2O [cytosol] → ADP [cytosol] + glutamate [extracellular] + H+ [cytosol] + Pi [cytosol]
   Genes: SLC17A6 or SLC17A7 or SLC17A8

1351. MAR05330
   glutamate [extracellular] + Na+ [extracellular] → glutamate [cytosol] + Na+ [cytosol]
   Genes: SLC1A3 or SLC1A6 or SLC1A1 or SLC1A2 or SLC1A7 or SLC6A19 or SLC25A20
   Evidence: PMID 10823827

1352. MAR03825
   aspartate [mitochondria] + glutamate [cytosol] + H+ [inner mitochondria] → aspartate [cytosol] + glutamate [mitochondria] + H+ [mitochondria]
   Genes: SLC25A13 or SLC25A12
   Evidence: PMID 14598172, 18406340

1353. MAR09737
   aspartate [cytosol] → aspartate [extracellular]

1354. MAR05328
   aspartate [extracellular] + Na+ [extracellular] → aspartate [cytosol] + Na+ [cytosol]
   Genes: SLC1A3 or SLC1A6 or SLC1A1 or SLC1A2 or SLC25A20
   Evidence: PMID 10823827

1355. MAR03863
   3-sulfinoalanine [cytosol] + aspartate [mitochondria] ⇌ 3-sulfinoalanine [mitochondria] + aspartate [cytosol]
   Genes: SLC25A13 or SLC25A12

1356. MAR03864
   3-sulfinoalanine [mitochondria] + glutamate [cytosol] + H+ [inner mitochondria] → 3-sulfinoalanine [cytosol] + glutamate [mitochondria] + H+ [mitochondria]
   Genes: SLC25A13 or SLC25A12

1357. MAR05447
   aspartate [extracellular] + H+ [extracellular] + K+ [cytosol] + 3 Na+ [extracellular] → aspartate [cytosol] + H+ [cytosol] + K+ [extracellular] + 3 Na+ [cytosol]
   Genes: SLC1A3 or SLC1A6 or SLC1A1 or SLC1A2 or SLC1A7
   Evidence: PMID 14530974

1358. Aspartate Intake by System Asct-1 Transporter
   aspartate [extracellular] + Na+ [extracellular] + proline [cytosol] → aspartate [cytosol] + Na+ [cytosol] + proline [extracellular]
   Genes: SLC1A4
   Evidence: PMID 14502423, 11824937
   Note: ISBN:9780121533502 chapter 10, pages 389-391

1359. MAR06373
   H+ [extracellular] + proline [extracellular] → H+ [cytosol] + proline [cytosol]
   Genes: SLC36A1 or SLC36A4 or SLC36A3 or SLC36A2
   Evidence: PMID 12748860

1360. MAR05125
   proline [cytosol] + H+ [inner mitochondria] → H+ [mitochondria] + proline [mitochondria]
   Evidence: PMID 11004451

1361. MAR05126
   proline [mitochondria] + H+ [inner mitochondria] → H+ [mitochondria] + proline [cytosol]

1362. Transport of L-Proline   via Proton Symport, Reversible, Lysosomal, EC 1.14.11.2
   H+ [lysosome] + proline [lysosome] ⇌ H+ [cytosol] + proline [cytosol]
   Genes: SLC36A1
   Evidence: PMID 11390972, 11959859

1363. Transport of L-Proline, Mitochondrial, EC 1.5.99.8
   proline [cytosol] → proline [mitochondria]

1364. Glutamate Intake by System Asct-1 Transporter
   glutamate [extracellular] + Na+ [extracellular] + proline [cytosol] → glutamate [cytosol] + Na+ [cytosol] + proline [extracellular]
   Genes: SLC1A4
   Evidence: PMID 14502423, 11824937
   Note: ISBN:9780121533502 chapter 10, pages 389-391

1365. MAR05122
   glutamate [cytosol] + H+ [cytosol] → glutamate [mitochondria] + H+ [mitochondria]
   Genes: SLC25A22 or SLC25A18
   Evidence: PMID 14598172, 8132483

1366. MAR08888
   glutamate [cytosol] ⇌ glutamate [endoplasmic reticulum]

1367. Orotate-Glutamate Antiport, EC 3.1.1.31
   glutamate [cytosol] + orotate [extracellular] ⇌ glutamate [extracellular] + orotate [cytosol]
   Genes: SLC22A7

1368. Glutamate Transport by B0At3
   chloride [extracellular] + glutamate [extracellular] + Na+ [extracellular] → chloride [cytosol] + glutamate [cytosol] + Na+ [cytosol]
   Genes: CLTRN and SLC6A18

1369. MAR04875
   orotate [cytosol] ⇌ orotate [extracellular]
   Evidence: PMID 7419607

1370. Orotate Transporter
   H+ [extracellular] + orotate [extracellular] → H+ [cytosol] + orotate [cytosol]
   Evidence: PMID 21749716

1371. MAR08938
   2 Na+ [extracellular] + proline [extracellular] → 2 Na+ [cytosol] + proline [cytosol]
   Genes: SLC6A7

1372. MAR09617
   chloride [extracellular] + Na+ [extracellular] + proline [extracellular] → chloride [cytosol] + Na+ [cytosol] + proline [cytosol]
   Genes: SLC6A7

1373. Transport of L-Proline by the Apical Imino Amino Acid Transporters
   chloride [extracellular] + 2 Na+ [extracellular] + proline [extracellular] → chloride [cytosol] + 2 Na+ [cytosol] + proline [cytosol]
   Genes: CLTRN and SLC6A20
   Evidence: PMID 19657969, 15632147, 18195088, 18400692

1374. MAR05794
   Na+ [extracellular] + threonine [extracellular] + valine [cytosol] → Na+ [cytosol] + threonine [cytosol] + valine [extracellular]
   Genes: SLC7A6
   Evidence: PMID 14770309, 14770310

1375. MAR05779
   Na+ [extracellular] + threonine [cytosol] + valine [extracellular] → Na+ [cytosol] + threonine [extracellular] + valine [cytosol]
   Genes: SLC7A6
   Evidence: PMID 14770309, 14770310

1376. Transport of L-Threonine by Atb0 Transporter
   chloride [extracellular] + 2 Na+ [extracellular] + threonine [extracellular] → chloride [cytosol] + 2 Na+ [cytosol] + threonine [cytosol]
   Genes: SLC6A14
   Evidence: PMID 18195088

1377. MAR05952
   ornithine [extracellular] + threonine [cytosol] → ornithine [cytosol] + threonine [extracellular]
   Genes: SLC7A9 and SLC7A6 and SLC3A1
   Evidence: PMID 14770309, 14770310

1378. MAR05117
   threonine [cytosol] → threonine [mitochondria]
   Evidence: PMID 911815, 12930836, 16288981

1379. MAR05089
   valine [cytosol] ⇌ valine [extracellular]
   Genes: (SLC7A8 and SLC3A2) or SLC7A2 or SLC7A5 or SLC36A1 or SLC7A1 or SLC43A1 or SLC7A7 or SLC7A3 or SLC43A2
   Evidence: PMID 12930836, 16288981, 911815, 10049700, 10574970, 11389679, 11557028, 11564694, 12824232, 14574404

1380. MAR05314
   Na+ [extracellular] + valine [extracellular] → Na+ [cytosol] + valine [cytosol]
   Genes: SLC6A15 or SLC6A19
   Evidence: PMID 12930836, 17322374

1381. MAR05529
   tryptophan [cytosol] + valine [extracellular] ⇌ tryptophan [extracellular] + valine [cytosol]
   Genes: SLC7A5 or ABCA1
   Evidence: PMID 14770309, 14770310

1382. MAR05080
   tryptophan [cytosol] ⇌ tryptophan [extracellular]
   Genes: (SLC7A8 and SLC3A2) or SLC7A2 or SLC7A5 or SLC16A10 or SLC36A1 or SLC7A1 or SLC43A1 or SLC7A7 or SLC7A3 or SLC43A2
   Evidence: PMID 12930836, 16288981, 911815, 10049700, 10574970, 11389679, 11557028, 11564694, 12824232, 14574404

1383. MAR05317
   Na+ [extracellular] + tryptophan [extracellular] → Na+ [cytosol] + tryptophan [cytosol]
   Genes: SLC6A19

1384. MAR05524
   tryptophan [cytosol] + tyrosine [extracellular] ⇌ tryptophan [extracellular] + tyrosine [cytosol]
   Genes: SLC7A5
   Evidence: PMID 14770309, 14770310

1385. MAR05668
   Na+ [extracellular] + tryptophan [extracellular] + tyrosine [cytosol] → Na+ [cytosol] + tryptophan [cytosol] + tyrosine [extracellular]
   Genes: SLC7A6 or SLC7A5
   Evidence: PMID 14770309, 14770310

1386. MAR05697
   Na+ [extracellular] + tryptophan [cytosol] + tyrosine [extracellular] → Na+ [cytosol] + tryptophan [extracellular] + tyrosine [cytosol]
   Genes: SLC7A6
   Evidence: PMID 14770309, 14770310

1387. MAR05673
   Na+ [extracellular] + tryptophan [extracellular] + valine [cytosol] → Na+ [cytosol] + tryptophan [cytosol] + valine [extracellular]
   Genes: SLC7A6 or SLC7A5
   Evidence: PMID 14770309, 14770310

1388. MAR05772
   Na+ [extracellular] + tryptophan [cytosol] + valine [extracellular] → Na+ [cytosol] + tryptophan [extracellular] + valine [cytosol]
   Genes: SLC7A6
   Evidence: PMID 14770309, 14770310

1389. Transport of L-Tryptophan by Atb0 Transporter
   chloride [extracellular] + 2 Na+ [extracellular] + tryptophan [extracellular] → chloride [cytosol] + 2 Na+ [cytosol] + tryptophan [cytosol]
   Genes: SLC6A14
   Evidence: PMID 18195088

1390. Transport of 3-Hydroxy-L-Kynurenine
   tryptophan [cytosol] + 3-hydroxy-L-kynurenine [extracellular] ⇌ 3-hydroxy-L-kynurenine [cytosol] + tryptophan [extracellular]
   Genes: SLC7A5

1391. Tyrptophan Transport by B0At3
   chloride [extracellular] + Na+ [extracellular] + tryptophan [extracellular] → chloride [cytosol] + Na+ [cytosol] + tryptophan [cytosol]
   Genes: CLTRN and SLC6A18

1392. MAR05546
   tyrosine [cytosol] + valine [extracellular] ⇌ tyrosine [extracellular] + valine [cytosol]
   Genes: SLC7A5
   Evidence: PMID 14770309, 14770310

1393. MAR05074
   tyrosine [cytosol] ⇌ tyrosine [extracellular]
   Genes: (SLC7A8 and SLC3A2) or SLC7A2 or SLC7A5 or SLC16A10 or SLC36A1 or SLC7A1 or SLC43A1 or SLC7A7 or SLC7A3 or SLC43A2
   Evidence: PMID 12930836, 16288981, 911815, 10049700, 10574970, 11389679, 11557028, 11564694, 12824232, 14574404

1394. MAR05318
   Na+ [extracellular] + tyrosine [extracellular] → Na+ [cytosol] + tyrosine [cytosol]
   Genes: SLC6A19

1395. MAR05774
   Na+ [extracellular] + tyrosine [cytosol] + valine [extracellular] → Na+ [cytosol] + tyrosine [extracellular] + valine [cytosol]
   Genes: SLC7A6
   Evidence: PMID 14770309, 14770310

1396. MAR05703
   Na+ [extracellular] + tyrosine [extracellular] + valine [cytosol] → Na+ [cytosol] + tyrosine [cytosol] + valine [extracellular]
   Genes: SLC7A6
   Evidence: PMID 14770309, 14770310

1397. MAR05099
   tyrosine [cytosol] + H+ [inner mitochondria] → H+ [mitochondria] + tyrosine [mitochondria]
   Evidence: PMID 12930836, 16288981, 911815, 10049700, 10574970, 11389679, 11557028, 11564694, 12824232, 14574404

1398. Vesicular Transport
   tyrosine [cytosol] → tyrosine [mitochondria]
   Evidence: PMID 10049700, 10574970, 11389679, 11557028, 11564694, 12824232, 12930836, 14574404, 16288981, 911815

1399. MAR09598
   chloride [extracellular] + 2 Na+ [extracellular] + valine [extracellular] → chloride [cytosol] + 2 Na+ [cytosol] + valine [cytosol]
   Genes: SLC6A9 or SLC6A14

1400. MAR05951
   ornithine [extracellular] + valine [cytosol] → ornithine [cytosol] + valine [extracellular]
   Genes: SLC7A9 and SLC7A6 and SLC3A1
   Evidence: PMID 14770309, 14770310

1401. Valine Transport by B0At3
   chloride [extracellular] + Na+ [extracellular] + valine [extracellular] → chloride [cytosol] + Na+ [cytosol] + valine [cytosol]
   Genes: CLTRN and SLC6A18

1402. MAR05118
   valine [cytosol] + H+ [inner mitochondria] → H+ [mitochondria] + valine [mitochondria]

1403. Valine Reversible Mitochondrial Transport
   valine [cytosol] ⇌ valine [mitochondria]
   Evidence: PMID 11004451

1404. Transport of L-Tyrosine by Atb0 Transporter
   chloride [extracellular] + 2 Na+ [extracellular] + tyrosine [extracellular] → chloride [cytosol] + 2 Na+ [cytosol] + tyrosine [cytosol]
   Genes: SLC6A14
   Evidence: PMID 18195088

1405. Tyrosine Transport by B0At3
   chloride [extracellular] + Na+ [extracellular] + tyrosine [extracellular] → chloride [cytosol] + Na+ [cytosol] + tyrosine [cytosol]
   Genes: CLTRN and SLC6A18

1406. MAR09597
   chloride [extracellular] + methionine [extracellular] + 2 Na+ [extracellular] → chloride [cytosol] + methionine [cytosol] + 2 Na+ [cytosol]
   Genes: SLC6A9 or SLC6A14

1407. Methionine Transport by B0At3
   chloride [extracellular] + methionine [extracellular] + Na+ [extracellular] → chloride [cytosol] + methionine [cytosol] + Na+ [cytosol]
   Genes: CLTRN and SLC6A18

1408. Transport of L-Phenylalanine by Atb0 Transporter
   chloride [extracellular] + 2 Na+ [extracellular] + phenylalanine [extracellular] → chloride [cytosol] + 2 Na+ [cytosol] + phenylalanine [cytosol]
   Genes: SLC6A14
   Evidence: PMID 18195088

1409. MAR05115
   phenylalanine [cytosol] + H+ [inner mitochondria] → H+ [mitochondria] + phenylalanine [mitochondria]

1410. MAR05116
   phenylalanine [mitochondria] + H+ [inner mitochondria] → H+ [mitochondria] + phenylalanine [cytosol]

1411. Transport of Methyl-Histidine by System L Transport (Lat2), EC 3.1.1.4
   phenylalanine [cytosol] + 3-Methylhistidine [extracellular] ⇌ phenylalanine [extracellular] + 3-Methylhistidine [cytosol]
   Evidence: PMID 2506342

1412. Transport of Phenylalanine by Y+Lat1 Or Y+Lat2 with Symport of H
   arginine [cytosol] + H+ [extracellular] + phenylalanine [extracellular] → arginine [extracellular] + H+ [cytosol] + phenylalanine [cytosol]
   Genes: (SLC7A6 and SLC3A2) or (SLC7A7 and SLC3A2)
   Evidence: PMID 11546643, 18195088

1413. Phenylalanine Transport by B0At3
   chloride [extracellular] + Na+ [extracellular] + phenylalanine [extracellular] → chloride [cytosol] + Na+ [cytosol] + phenylalanine [cytosol]
   Genes: CLTRN and SLC6A18

1414. Transport of Methyl-Histidine by System N Transport, EC 3.1.1.4
   Na+ [cytosol] + 3-Methylhistidine [cytosol] ⇌ Na+ [extracellular] + 3-Methylhistidine [extracellular]
   Evidence: PMID 2506342

1415. Transport of Methyl-Histidine by System L Transport (Lat1), EC 3.1.1.4
   leucine [cytosol] + 3-Methylhistidine [extracellular] ⇌ leucine [extracellular] + 3-Methylhistidine [cytosol]
   Evidence: PMID 2506342

1416. Leucine Transport by B0At3
   chloride [extracellular] + leucine [extracellular] + Na+ [extracellular] → chloride [cytosol] + leucine [cytosol] + Na+ [cytosol]
   Genes: CLTRN and SLC6A18

1417. Hydrolysis of Leucylleucine
   H2O + Leucylleucine ⇌ 2 leucine  (cytosol)
   Genes: LAP3
   Evidence: PMID 1908238, 1931152

1418. Transport of 3-O-Methyldopa
   leucine [cytosol] + 3-O-methyldopa [extracellular] ⇌ 3-O-methyldopa [cytosol] + leucine [extracellular]
   Evidence: PMID 2095572

1419. Transport of 3-Methoxy-Tyrosine into Mitochondrial
   3-O-methyldopa [cytosol] → 3-O-methyldopa [mitochondria]

1420. MAR06321
   H+ [cytosol] + lysine [mitochondria] → H+ [mitochondria] + lysine [cytosol]
   Genes: SLC25A15 or SLC25A2
   Evidence: PMID 14598172, 8132483

1421. MAR08917
   lysine [extracellular] + Na+ [extracellular] → lysine [cytosol] + Na+ [cytosol]
   Genes: SLC22A5

1422. MAR09596
   chloride [extracellular] + lysine [extracellular] + 2 Na+ [extracellular] → chloride [cytosol] + lysine [cytosol] + 2 Na+ [cytosol]
   Genes: SLC6A9 or SLC6A14

1423. MAR06325
   histidine [cytosol] + H+ [inner mitochondria] → H+ [mitochondria] + histidine [mitochondria]
   Genes: SLC25A2

1424. MAR06326
   histidine [mitochondria] + H+ [inner mitochondria] → H+ [mitochondria] + histidine [cytosol]
   Genes: SLC25A2
   Evidence: PMID 14598172, 8132483

1425. MAR06384
   H+ [cytosol] + histidine [extracellular] + Na+ [extracellular] → H+ [extracellular] + histidine [cytosol] + Na+ [cytosol]
   Genes: SLC38A5 or SLC38A2
   Evidence: PMID 12845534

1426. MAR09593
   chloride [extracellular] + histidine [extracellular] + 2 Na+ [extracellular] → chloride [cytosol] + histidine [cytosol] + 2 Na+ [cytosol]
   Genes: SLC6A9 or SLC6A14

1427. MAR06379
   homoserine [extracellular] + Na+ [extracellular] → homoserine [cytosol] + Na+ [cytosol]
   Genes: SLC7A2 or SLC7A1 or SLC7A3
   Evidence: PMID 12845534, 10823827, 11452978, 15632147

1428. Transport of L-Homoserine, Mitochondrial
   homoserine [mitochondria] ⇌ homoserine [cytosol]

1429. MAR06383
   H+ [cytosol] + homoserine [extracellular] + Na+ [extracellular] → H+ [extracellular] + homoserine [cytosol] + Na+ [cytosol]
   Genes: SLC7A2 or SLC7A1 or SLC7A3
   Evidence: PMID 12845534

1430. MAR04982
   sarcosine [cytosol] ⇌ sarcosine [extracellular]
   Evidence: PMID 11004451, 4684694, 5096515, 7388024

1431. MAR08731
   sarcosine [cytosol] ⇌ sarcosine [mitochondria]

1432. MAR03850
   sarcosine [cytosol] ⇌ sarcosine [peroxisome]

1433. MAR09616
   chloride [extracellular] + glycine [extracellular] + Na+ [extracellular] → chloride [cytosol] + glycine [cytosol] + Na+ [cytosol]
   Genes: SLC6A5 or SLC6A9

1434. Transport of L-Glutamine by Atb0 Transporter
   chloride [extracellular] + glutamine [extracellular] + 2 Na+ [extracellular] → chloride [cytosol] + glutamine [cytosol] + 2 Na+ [cytosol]
   Genes: SLC6A14
   Evidence: PMID 18195088

1435. Diffusion of Putriscine into the Endothelial Cells
   putrescine [extracellular] ⇌ putrescine [cytosol]
   Evidence: PMID 9505881, 11564949

1436. MAR04959
   putrescine [cytosol] ⇌ putrescine [mitochondria]
   Evidence: PMID 1526979

1437. Transport of Hydroxy-Proline
   alanine [extracellular] + Na+ [extracellular] + trans-4-hydroxy-L-proline [cytosol] → alanine [cytosol] + Na+ [cytosol] + trans-4-hydroxy-L-proline [extracellular]
   Genes: SLC1A4
   Evidence: PMID 14502423, 17475673

1438. Transport of L-Oh-Proline by the Apical Imino Amino Acid Transporters in Kidney And Intestine
   chloride [extracellular] + 2 Na+ [extracellular] + trans-4-hydroxy-L-proline [extracellular] → chloride [cytosol] + 2 Na+ [cytosol] + trans-4-hydroxy-L-proline [cytosol]
   Genes: CLTRN and SLC6A20
   Evidence: PMID 19657969, 15632147, 18195088, 18400692, 19184091

1439. Transport of Trans-4-Hydroxy-L-Proline
   trans-4-hydroxy-L-proline [extracellular] ⇌ trans-4-hydroxy-L-proline [mitochondria]

1440. Alanine Transport by B0At3
   alanine [extracellular] + chloride [extracellular] + Na+ [extracellular] → alanine [cytosol] + chloride [cytosol] + Na+ [cytosol]
   Genes: CLTRN and SLC6A18

1441. MAR09601
   beta-alanine [extracellular] + chloride [extracellular] + 2 Na+ [extracellular] → beta-alanine [cytosol] + chloride [cytosol] + 2 Na+ [cytosol]
   Genes: SLC6A6 or SLC6A9 or SLC6A14

1442. MAR07736
   ATP [cytosol] + 3 beta-alanine [cytosol] + H2O [cytosol] → ADP [cytosol] + 3 beta-alanine [extracellular] + H+ [cytosol] + Pi [cytosol]
   Genes: SLC32A1

1443. MAR04952
   beta-alanine [extracellular] → beta-alanine [cytosol]
   Evidence: PMID 10721894, 11787643, 12269802, 12504794, 16955229, 17401668, 18599538, 3132542, 487087, 551321, 6418146, 7731061, 8010975, 8382624, 8654117, 8899554, 911815, 917262

1444. MAR04953
   beta-alanine [cytosol] ⇌ beta-alanine [mitochondria]
   Evidence: PMID 10721894, 11787643, 12269802, 12504794, 16955229, 17401668, 18599538, 3132542, 487087, 551321, 6418146, 7731061, 8010975, 8382624, 8654117, 8899554, 911815, 917262

1445. B-Alanine Secretion via Secretory Vesicle (ATP Driven), EC 2.3.1.65
   ATP [cytosol] + beta-alanine [cytosol] + H2O [cytosol] → ADP [cytosol] + beta-alanine [extracellular] + H+ [cytosol] + Pi [cytosol]
   Genes: SLC32A1
   Evidence: PMID 12750892, 15383652

1446. MAR09602
   beta-alanine [extracellular] + 2 chloride [extracellular] + 3 Na+ [extracellular] → beta-alanine [cytosol] + 2 chloride [cytosol] + 3 Na+ [cytosol]
   Genes: SLC6A12

1447. Transport of Beta Alanine by Pat1 in Renal And Intestinal Cells
   beta-alanine [extracellular] + H+ [extracellular] → beta-alanine [cytosol] + H+ [cytosol]
   Genes: SLC36A1
   Evidence: PMID 17123464, 18400692, 11390972, 15345686, 18195088

1448. MAR09603
   betaine [extracellular] + 2 chloride [extracellular] + 3 Na+ [extracellular] → betaine [cytosol] + 2 chloride [cytosol] + 3 Na+ [cytosol]
   Genes: SLC6A12

1449. MAR09613
   4-aminobutyrate [extracellular] + chloride [extracellular] + 2 Na+ [extracellular] → 4-aminobutyrate [cytosol] + chloride [cytosol] + 2 Na+ [cytosol]
   Genes: SLC6A13 or SLC6A11 or SLC6A1

1450. MAR09620
   chloride [extracellular] + choline [extracellular] + Na+ [extracellular] → chloride [cytosol] + choline [cytosol] + Na+ [cytosol]
   Genes: SLC5A7

1451. MAR04954
   choline [cytosol] ⇌ choline [extracellular]
   Genes: SLC44A1 or SLC22A2 or SLC44A2 or SLC44A5 or SLC44A3 or SLC22A1 or SLC22A5 or SLC44A4
   Evidence: PMID 16636297, 18632827, 8707261